One subsystem of pber (Chenmengpin/computational-biology), a genome-scale metabolic model of an organism or community that the file does not name: 12 reactions and 6 genes.

- L-Glutamine [cytosol] + L-Alanine [extracellular space] ⇌ L-Alanine [cytosol] + L-Glutamine [extracellular space]. L-alanine/glutamine reversible exchange, encoded by (PBANKA_144610) or (PBANKA_060690) or (PBANKA_111510) or (PBANKA_030670) or (PBANKA_091590).
- Glycine [cytosol] + L-Alanine [extracellular space] ⇌ L-Alanine [cytosol] + Glycine [extracellular space]. L-alanine/glycine reversible exchange, encoded by (PBANKA_144610) or (PBANKA_060690) or (PBANKA_111510) or (PBANKA_030670) or (PBANKA_091590).
- L-Cysteine [cytosol] + Glycine [extracellular space] ⇌ Glycine [cytosol] + L-Cysteine [extracellular space]. CYSGLYexR, encoded by (PBANKA_144610) or (PBANKA_060690) or (PBANKA_111510) or (PBANKA_030670) or (PBANKA_091590).
- L-Glutamine [cytosol] + L-Cysteine [extracellular space] ⇌ L-Cysteine [cytosol] + L-Glutamine [extracellular space]. L-cysteine/L-glutamine reversible exchanger, encoded by (PBANKA_144610) or (PBANKA_060690) or (PBANKA_111510) or (PBANKA_030670) or (PBANKA_091590).
- L-Glutamine [cytosol] + L-Serine [extracellular space] ⇌ L-Serine [cytosol] + L-Glutamine [extracellular space]. L-Serine/Glutamine reversible exchange, encoded by (PBANKA_144610) or (PBANKA_060690) or (PBANKA_111510) or (PBANKA_030670) or (PBANKA_091590).
- L-Glutamine [cytosol] + L-Threonine [extracellular space] ⇌ L-Threonine [cytosol] + L-Glutamine [extracellular space]. L-threonine/glycine reversible exchange, encoded by (PBANKA_060690) or (PBANKA_144610) or (PBANKA_030670) or (PBANKA_111510) or (PBANKA_091590) or (PBANKA_1128300).
- Glycine [cytosol] + L-Threonine [extracellular space] ⇌ L-Threonine [cytosol] + Glycine [extracellular space]. L-threonine/glycine reversible exchange, encoded by (PBANKA_060690) or (PBANKA_144610) or (PBANKA_030670) or (PBANKA_111510) or (PBANKA_091590) or (PBANKA_1128300).
- Glycine [cytosol] + L-Serine [extracellular space] ⇌ L-Serine [cytosol] + Glycine [extracellular space]. L-Serine/Glycine reversible exchange, encoded by (PBANKA_060690) or (PBANKA_144610) or (PBANKA_030670) or (PBANKA_111510) or (PBANKA_091590) or (PBANKA_1128300).
- L-Cysteate [extracellular space] + L-Serine [cytosol] → L-Cysteate [cytosol] + L-Serine [extracellular space]. L-cystine/glycine exchanger (cystine in), encoded by (PBANKA_060690) or (PBANKA_144610) or (PBANKA_030670) or (PBANKA_111510) or (PBANKA_091590) or (PBANKA_1128300).
- S-Adenosyl-L-methionine [extracellular space] + H+ [extracellular space] → S-Adenosyl-L-methionine [cytosol] + H+ [cytosol]. S adenosyl L methionine transport in via proton symport, encoded by (PBANKA_144610) or (PBANKA_060690) or (PBANKA_111510) or (PBANKA_030670) or (PBANKA_091590).
- L-Arginine [cytosol] + L-Lysine [extracellular space] → L-Lysine [cytosol] + L-Arginine [extracellular space]. Arginine/Lysine exchanger (Arg in), encoded by (PBANKA_144610) or (PBANKA_060690) or (PBANKA_111510) or (PBANKA_030670) or (PBANKA_091590).
- L-Cysteate [extracellular space] + L-Glutamate [cytosol] → L-Cysteate [cytosol] + L-Glutamate [extracellular space]. L-cystine/L-glutamate exchanger, encoded by (PBANKA_060690) or (PBANKA_144610) or (PBANKA_030670) or (PBANKA_111510) or (PBANKA_091590) or (PBANKA_1128300).

Subsystem: Transport aa